Organism: Caenorhabditis elegans
Category: Metabolic

Summary:
A triglyceride (TG, triacylglycerol, TAG, or triacylglyceride) is an ester derived from glycerol and three fatty acids. Triglycerides are the main constituents of body fat in humans and other animals, as well as vegetable fat (Wikipedia). De novo biosynthesis of triglycerides is also known as the phosphatidic acid pathway. All membrane-localized enzymes are coloured dark green in the image. First, dihydroxyacetone phosphate (or glycerone phosphate) from glycolysis is used by the cytoplasmic enzyme glycerol-3-phosphate dehydrogenase [NAD(+)] to synthesize sn-glycerol 3-phosphate. Second, the mitochondrial outer membrane enzyme glycerol-3-phosphate acyltransferase esterifies an acyl-group to the sn-1 position of sn-glycerol 3-phosphate to form 1-acyl-sn-glycerol 3-phosphate (lysophosphatidic acid or LPA). The next three steps are localized to the endoplasmic reticulum membrane. The enzyme 1-acyl-sn-glycerol-3-phosphate acyltransferase converts LPA into phosphatidic acid (1,2-diacyl-sn-glycerol 3-phosphate) by esterifying an acyl-group to the sn-2 position of the glycerol backbone. Next, phosphatidate phosphatase catalyzes the conversion of phosphatidic acid into diacylglycerol. Last, the enzyme diacylglycerol O-acyltransferase synthesizes triacylglycerol from diacylglycerol and a fatty acyl-CoA.

Reactions and transport:
1. NADH + Dihydroxyacetone phosphate + Hydrogen Ion => NAD + Glycerol 3-phosphate; enzyme: Glycerol-3-phosphate dehydrogenase [NAD(+)], cytoplasmic (gpdh-2)
2. Palmityl-CoA + Glycerol 3-phosphate => Coenzyme A + LPA(16:0/0:0); enzyme: Probable glycerol-3-phosphate acyltransferase, mitochondrial (acl-6)
3. Transport: LPA(16:0/0:0) [Mitochondrial Outer Membrane] => LPA(16:0/0:0) [Endoplasmic Reticulum Membrane]
4. Dihomo-gamma-Linolenoyl-CoA + LPA(16:0/0:0) => Coenzyme A + PA(16:0/20:3(8Z,11Z,14Z)); enzyme: Putative 1-acyl-sn-glycerol-3-phosphate acyltransferase acl-1 (acl-1)
5. Water + PA(16:0/20:3(8Z,11Z,14Z)) => DG(16:0/20:3(8Z,11Z,14Z)/0:0) + Phosphate; enzyme: LiPIN (Mammalian lipodystrophy associated) homolog (lpin-1)
6. Eicosapentaenoyl-CoA + DG(16:0/20:3(8Z,11Z,14Z)/0:0) => Coenzyme A + TG(16:0/20:3(8Z,11Z,14Z)/20:5(5Z,8Z,11Z,14Z,17Z)); enzyme: O-acyltransferase (mboa-2)

Linked pathways:
Glycolysis via Dihydroxyacetone phosphate

Proteins:
Probable glycerol-3-phosphate dehydrogenase 2 (gpdh-2, P34517); O-acyltransferase (mboa-2, Q9NCE1); LiPIN (Mammalian lipodystrophy associated) homolog (lpin-1, Q9XXT5); Putative 1-acyl-sn-glycerol-3-phosphate acyltransferase acl-1 (acl-1, Q93841); Probable glycerol-3-phosphate acyltransferase, mitochondrial (acl-6, Q22949)

Metabolites:
Coenzyme A; DG(16:0/20:3(8Z,11Z,14Z)/0:0); Dihomo-gamma-Linolenoyl-CoA; Dihydroxyacetone phosphate; Eicosapentaenoyl-CoA; Glycerol 3-phosphate; Hydrogen Ion; LPA(16:0/0:0); NAD; NADH; PA(16:0/20:3(8Z,11Z,14Z)); Palmityl-CoA; Phosphate; TG(16:0/20:3(8Z,11Z,14Z)/20:5(5Z,8Z,11Z,14Z,17Z)); Water

References:
PMID 8944226, PMID 28978773, PMID 26121959

Pathway: De Novo Triacylglycerol Biosynthesis TG(16:0/20:3(8Z,11Z,14Z)/20:5(5Z,8Z,11Z,14Z,17Z)) (SMP0085837, PW086856)